Starch and sucrose metabolism in Bifidobacterium animalis lactis DSM 10140
Subsystem of AGORA2 Bifidobacterium animalis lactis DSM 10140, a genome-scale metabolic model of Bifidobacterium animalis lactis DSM 10140, version 2.01. It holds 18 reactions and 9 genes.

reaction | equation | compartment | EC | gene rule | PMID
1,4-beta-D-Glucan glucohydrolase | cellobiose + H2O -> 2 D-glucose | cytosol | 3.2.1.21 | 555970.12.peg.155 or 555970.12.peg.48 | -
beta-glucosidase (methyl-alpha-D-glucoside) | H2O + alpha-Methyl-D-glucoside <-> D-glucose + methanol | cytosol | 3.2.1.21 | 555970.12.peg.155 or 555970.12.peg.48 | -
beta-glucosidase | H2O + beta-Methylglucoside <-> D-glucose + methanol | cytosol | 3.2.1.21 | 555970.12.peg.155 or 555970.12.peg.48 | -
Maltodextrin glucosidase (dextrin) | Dextrin + 5 H2O -> 6 D-glucose | cytosol | 3.2.1.20 | 555970.12.peg.1590 | -
Glycogen phosphorylase | Glycogen + H+ + phosphate <-> D-Glucose 1-phosphate + glycogen(n-1) | cytosol | 2.4.1.1 | 555970.12.peg.77 | -
Isomaltose 6-alpha-D-glucanohydrolase | H2O + Isomaltose, Brachiose -> 2 D-glucose | cytosol | 3.2.1.10 | 555970.12.peg.1590 | -
maltose trehalose isomerase | Trehalose <-> Maltose | cytosol | 5.4.99.16 | 555970.12.peg.1569 | -
Amylomaltase (maltotriose) | Maltose + maltotriose -> D-glucose + Maltotetraose | cytosol | 2.4.1.25 | 555970.12.peg.1570 or 555970.12.peg.392 | -
Amylomaltase (maltotetraose) | Maltose + Maltotetraose -> D-glucose + maltopentaose | cytosol | 2.4.1.25 | 555970.12.peg.1570 or 555970.12.peg.392 | -
Amylomaltase (maltopentaose) | Maltose + maltopentaose -> D-glucose + Maltohexaose | cytosol | 2.4.1.25 | 555970.12.peg.1570 or 555970.12.peg.392 | -
Amylomaltase (maltohexaose) | Maltose + Maltohexaose -> D-glucose + maltoheptaose | cytosol | 2.4.1.25 | 555970.12.peg.1570 or 555970.12.peg.392 | -
Maltodextrin glucosidase (maltoheptaose) | H2O + maltoheptaose -> D-glucose + Maltohexaose | cytosol | 3.2.1.1 | 555970.12.peg.1590 | -
Maltodextrin glucosidase (maltohexaose) | H2O + Maltohexaose -> D-glucose + maltopentaose | cytosol | 3.2.1.1 | 555970.12.peg.1590 | -
Maltodextrin glucosidase (maltopentaose) | H2O + maltopentaose -> D-glucose + Maltotetraose | cytosol | 3.2.1.1 | 555970.12.peg.1590 | -
Maltodextrin glucosidase (maltotetraose) | H2O + Maltotetraose -> D-glucose + maltotriose | cytosol | 3.2.1.1 | 555970.12.peg.1590 | -
Maltodextrin Glucosidase (Maltotriose) | H2O + maltotriose -> D-glucose + Maltose | cytosol | 3.2.1.20 | 555970.12.peg.1590 | -
Alpha-Glucosidase | H2O + Maltose -> 2 D-glucose | cytosol | 3.2.1.20 | 555970.12.peg.1590 or 555970.12.peg.1576 | -
maltose O-acetyltransferase | Acetyl-CoA + Maltose <-> Acetyl-maltose + CoA | cytosol | 2.3.1.79 | 555970.12.peg.1146 | -